Other glycan degradation - Escherichia coli O139:H28 E24377A (ETEC)
KEGG pathway ecw00511
Organism: Escherichia coli O139:H28 E24377A (ETEC) (Prokaryotes > Bacteria > Enterobacteria > Escherichia)
Projected from a reference pathway through KEGG orthologs, so not all of it need apply to this organism.
Class: Metabolism > Glycan biosynthesis and metabolism

## Genes
* lacZ (EcE24377A_0368): beta-galactosidase [K01190; EC 3.2.1.23]
* ebgA (EcE24377A_3543): beta-galactosidase, subunit alpha [K12111; EC 3.2.1.23]
* ebgC (EcE24377A_3544): evolved beta-galactosidase, beta subunit [K12112]
